One subsystem of filtered-Reactions.tbl (DriesClose/Validation-PaRMMoSaHN), a genome-scale metabolic model of an organism or community that the file does not name: 3 reactions and 3 genes.

reaction | equation | compartment | EC | gene rule | PMID
Chorismate pyruvatemutase | Chorismate -> Prephenate | cytosol | 5.4.99.5 | KDHFCO_09950 | -
L-arogenate:2-oxoglutarate aminotransferase | Oxaloacetate + Pretyrosine <-> L-Aspartate + Prephenate | cytosol | 2.6.1.78 | KDHFCO_00365 or KDHFCO_10455 | -
L-arogenate:2-oxoglutarate aminotransferase | 2-Oxoglutarate + Pretyrosine <-> L-Glutamate + Prephenate | cytosol | 2.6.1.79 | KDHFCO_00365 or KDHFCO_10455 | -

Genes: KDHFCO_09950, KDHFCO_00365, KDHFCO_10455

Subsystem: L-tyrosine biosynthesis II